Cardiolipin Biosynthesis CL(8:0/13:0/a-13:0/24:0) (SMP0670991)

Organism: Rattus norvegicus
Category: Metabolite Pathway / Metabolic
Propagated by homology from SMP0228663

Summary:
Cardiolipin (CL) is an important component of the inner mitochondrial membrane where it constitutes about 20% of the total lipid composition. It is essential for the optimal function of numerous enzymes that are involved in mitochondrial energy metabolism (Wikipedia). Cardiolipin biosynthesis occurs mainly in the mitochondria, but there also exists an alternative synthesis route for CDP-diacylglycerol that takes place in the endoplasmic reticulum. This second route may supplement this pathway. All membrane-localized enzymes are coloured dark green in the image. First, dihydroxyacetone phosphate (or glycerone phosphate) from glycolysis is used by the cytosolic enzyme glycerol-3-phosphate dehydrogenase [NAD(+)] to synthesize sn-glycerol 3-phosphate. Second, the mitochondrial outer membrane enzyme glycerol-3-phosphate acyltransferase esterifies an acyl-group to the sn-1 position of sn-glycerol 3-phosphate to form 1-acyl-sn-glycerol 3-phosphate (lysophosphatidic acid or LPA). Third, the enzyme 1-acyl-sn-glycerol-3-phosphate acyltransferase converts LPA into phosphatidic acid (PA or 1,2-diacyl-sn-glycerol 3-phosphate) by esterifying an acyl-group to the sn-2 position of the glycerol backbone. PA is then transferred to the inner mitochondrial membrane to continue cardiolipin synthesis. Fourth, magnesium-dependent phosphatidate cytidylyltransferase catalyzes the conversion of PA into CDP-diacylglycerol. Fifth, CDP-diacylglycerol--glycerol-3-phosphate 3-phosphatidyltransferase synthesizes phosphatidylglycerophosphate (PGP). Sixth, phosphatidylglycerophosphatase and protein-tyrosine phosphatase dephosphorylates PGP to form phosphatidylglycerol (PG). Last, cardiolipin synthase catalyzes the synthesis of cardiolipin by transferring a phosphatidyl group from a second CDP-diacylglycerol to PG. It requires a divalent metal cation cofactor.

References:
PMID 15057822, PMID 22673903, PMID 15489334, PMID 15632090